Pathway: Arginine and proline metabolism - Microbacterium sp. 1.5R
KEGG pathway micr00330
Organism: Microbacterium sp. 1.5R (Prokaryotes > Bacteria > Actinomycetota > Microbacterium)
Genes are placed on KEGG's reference pathway by orthology. The organism may not use every step.
Class: Metabolism > Amino acid metabolism

[Proline biosynthesis, glutamate => proline (module M00015, complete in this genome)]
1) L-Glutamate => L-Glutamyl 5-phosphate. ATP + L-Glutamate <=> ADP + L-Glutamyl 5-phosphate (R00239, EC 2.7.2.11). Catalysed by glutamate 5-kinase: BMW26_10120.
2) L-Glutamyl 5-phosphate => L-Glutamate 5-semialdehyde. L-Glutamate 5-semialdehyde + Orthophosphate + NADP+ <=> L-Glutamyl 5-phosphate + NADPH + H+ (R03313, EC 1.2.1.41). Catalysed by glutamate-5-semialdehyde dehydrogenase: BMW26_10115.
3) L-Glutamate 5-semialdehyde <=> (S)-1-Pyrroline-5-carboxylate. L-Glutamate 5-semialdehyde <=> (S)-1-Pyrroline-5-carboxylate + H2O (R03314). Non-enzymatic.
4) (S)-1-Pyrroline-5-carboxylate <=> L-Proline. L-Proline + NADP+ <=> (S)-1-Pyrroline-5-carboxylate + NADPH + H+ (R01251, EC 1.5.1.2). Catalysed by pyrroline-5-carboxylate reductase: BMW26_03515.

[Proline degradation, proline => glutamate (module M00970, complete in this genome)]
1) L-Proline => (S)-1-Pyrroline-5-carboxylate. L-Proline + Quinone <=> (S)-1-Pyrroline-5-carboxylate + Hydroquinone (R01253, EC 1.5.5.2). Catalysed by RHH-type transcriptional regulator, proline utilization regulon repressor / proline dehydrogenase / delta 1-pyrroline-5-carboxylate dehydrogenase: BMW26_15270, BMW26_16065.
2) (S)-1-Pyrroline-5-carboxylate <=> L-Glutamate 5-semialdehyde. L-Glutamate 5-semialdehyde <=> (S)-1-Pyrroline-5-carboxylate + H2O (R03314). Non-enzymatic.
3) L-Glutamate 5-semialdehyde => L-Glutamate. L-Glutamate 5-semialdehyde + NADP+ + H2O <=> L-Glutamate + NADPH + H+ (R13148, EC 1.2.1.88). Catalysed by RHH-type transcriptional regulator, proline utilization regulon repressor / proline dehydrogenase / delta 1-pyrroline-5-carboxylate dehydrogenase: BMW26_15270, BMW26_16065.

[Proline metabolism (module M00972, partly present)]
1) L-Ornithine <=> L-Glutamate 5-semialdehyde. L-Ornithine + 2-Oxoglutarate <=> L-Glutamate 5-semialdehyde + L-Glutamate (R00667, EC 2.6.1.13). Catalysed by ornithine--oxo-acid transaminase: BMW26_15245.
2) L-Glutamate 5-semialdehyde <=> (S)-1-Pyrroline-5-carboxylate. L-Glutamate 5-semialdehyde <=> (S)-1-Pyrroline-5-carboxylate + H2O (R03314). Non-enzymatic.
3) (S)-1-Pyrroline-5-carboxylate <=> L-Proline. L-Proline + NAD+ <=> (S)-1-Pyrroline-5-carboxylate + NADH + H+ (R01248, EC 1.5.1.2). Catalysed by pyrroline-5-carboxylate reductase: BMW26_03515. Alternatively: Reaction R01251 (BMW26_03515), as in step 4 of module M00015.
4) L-Proline => (S)-1-Pyrroline-5-carboxylate. Reaction R01253 (BMW26_15270, BMW26_16065), as in step 1 of module M00970.

[Polyamine biosynthesis, arginine => ornithine => putrescine (module M00134, partly present)]
1) L-Arginine => L-Ornithine. L-Arginine + H2O <=> L-Ornithine + Urea (R00551, EC 3.5.3.1). Catalysed by arginase: BMW26_06425. Alternatively: L-Arginine + 2 H2O <=> L-Ornithine + CO2 + 2 Ammonia (R13308, EC 3.5.3.27). Catalysed by arginine dihydrolase: BMW26_15250.
2) L-Ornithine => Putrescine. Reaction R00670. No gene is listed for this step.

[Further reactions]
* N4-Acetylaminobutanal => 4-Acetamidobutanoate. N4-Acetylaminobutanal + NAD+ + H2O <=> 4-Acetamidobutanoate + NADH + H+ (R05050, EC 1.2.1.3). Catalysed by aldehyde dehydrogenase (NAD+): BMW26_10285.
* 4-Guanidinobutanamide => 4-Guanidinobutanoate. 4-Guanidinobutanamide + H2O <=> 4-Guanidinobutanoate + Ammonia (R03180, EC 3.5.1.4). Catalysed by amidase: BMW26_13730.
* Agmatine => N-Carbamoylputrescine. Agmatine + H2O <=> N-Carbamoylputrescine + Ammonia (R01416, EC 3.5.3.12). Catalysed by agmatine deiminase: BMW26_13725.
* Putrescine => 4-Aminobutyraldehyde. Putrescine + Oxygen + H2O <=> 4-Aminobutyraldehyde + Ammonia + Hydrogen peroxide (R01151, EC 1.4.3.10). Catalysed by putrescine oxidase: BMW26_12890.
* 4-Aminobutyraldehyde => 4-Aminobutanoate. 4-Aminobutyraldehyde + NADP+ + H2O <=> 4-Aminobutanoate + NADPH + H+ (R01986, EC 1.2.1.3). Catalysed by aldehyde dehydrogenase (NAD+): BMW26_10285.
* 4-Aminobutyraldehyde => 4-Aminobutanoate. 4-Aminobutyraldehyde + NAD+ + H2O <=> 4-Aminobutanoate + NADH + H+ (R02549, EC 1.2.1.3). Catalysed by aldehyde dehydrogenase (NAD+): BMW26_10285.
* Putrescine => N-Acetylputrescine. Acetyl-CoA + Putrescine <=> CoA + N-Acetylputrescine (R01154, EC 2.3.1.57). Catalysed by diamine N-acetyltransferase: BMW26_04555.
* Spermine => Spermidine. Spermine + Oxygen + H2O <=> Spermidine + 3-Aminopropanal + Hydrogen peroxide (R09076, EC 1.5.3.17). Catalysed by polyamine oxidase: BMW26_06900.
* Spermidine => Putrescine. Spermidine + Oxygen + H2O <=> Putrescine + 3-Aminopropanal + Hydrogen peroxide (R09077, EC 1.5.3.17). Catalysed by polyamine oxidase: BMW26_06900.
* L-Glutamate 5-semialdehyde => L-Glutamate. L-Glutamate 5-semialdehyde + NAD+ + H2O <=> L-Glutamate + NADH + H+ (R00245, EC 1.2.1.88). Catalysed by RHH-type transcriptional regulator, proline utilization regulon repressor / proline dehydrogenase / delta 1-pyrroline-5-carboxylate dehydrogenase: BMW26_15270, BMW26_16065.
* (S)-1-Pyrroline-5-carboxylate => L-Glutamate. (S)-1-Pyrroline-5-carboxylate + NAD+ + 2 H2O <=> L-Glutamate + NADH + H+ (R00707, EC 1.2.1.88). Catalysed by RHH-type transcriptional regulator, proline utilization regulon repressor / proline dehydrogenase / delta 1-pyrroline-5-carboxylate dehydrogenase: BMW26_15270, BMW26_16065.
* L-1-Pyrroline-3-hydroxy-5-carboxylate => Hydroxyproline. Hydroxyproline + NAD+ <=> L-1-Pyrroline-3-hydroxy-5-carboxylate + NADH + H+ (R03291, EC 1.5.1.2). Catalysed by pyrroline-5-carboxylate reductase: BMW26_03515.
* L-1-Pyrroline-3-hydroxy-5-carboxylate => Hydroxyproline. Hydroxyproline + NADP+ <=> L-1-Pyrroline-3-hydroxy-5-carboxylate + NADPH + H+ (R03293, EC 1.5.1.2). Catalysed by pyrroline-5-carboxylate reductase: BMW26_03515.
* L-4-Hydroxyglutamate semialdehyde => L-erythro-4-Hydroxyglutamate. L-erythro-4-Hydroxyglutamate + NADH + H+ <=> L-4-Hydroxyglutamate semialdehyde + NAD+ + H2O (R05051, EC 1.2.1.88). Catalysed by RHH-type transcriptional regulator, proline utilization regulon repressor / proline dehydrogenase / delta 1-pyrroline-5-carboxylate dehydrogenase: BMW26_15270, BMW26_16065.
* L-erythro-4-Hydroxyglutamate => (4R)-4-Hydroxy-2-oxoglutarate. L-erythro-4-Hydroxyglutamate + 2-Oxoglutarate <=> (4R)-4-Hydroxy-2-oxoglutarate + L-Glutamate (R05052, EC 2.6.1.1). Catalysed by aspartate aminotransferase: BMW26_12950.
* L-1-Pyrroline-3-hydroxy-5-carboxylate => L-erythro-4-Hydroxyglutamate. L-1-Pyrroline-3-hydroxy-5-carboxylate + NAD+ + 2 H2O <=> L-erythro-4-Hydroxyglutamate + NADH + H+ (R04444, EC 1.2.1.88). Catalysed by RHH-type transcriptional regulator, proline utilization regulon repressor / proline dehydrogenase / delta 1-pyrroline-5-carboxylate dehydrogenase: BMW26_15270, BMW26_16065.
* L-1-Pyrroline-3-hydroxy-5-carboxylate => L-erythro-4-Hydroxyglutamate. L-1-Pyrroline-3-hydroxy-5-carboxylate + NADP+ + 2 H2O <=> L-erythro-4-Hydroxyglutamate + NADPH + H+ (R04445, EC 1.2.1.88). Catalysed by RHH-type transcriptional regulator, proline utilization regulon repressor / proline dehydrogenase / delta 1-pyrroline-5-carboxylate dehydrogenase: BMW26_15270, BMW26_16065.
* Peptide => L-Proline. Peptide + H2O <=> L-Proline + Peptide (R00135, EC 3.4.11.5). Catalysed by proline iminopeptidase: BMW26_02490.

[Modules complete in this genome]
* Proline biosynthesis, glutamate => proline (M00015)
* Proline degradation, proline => glutamate (M00970)
